One subsystem of 2702.170 (emmamglass/Gardnerella_Pangenome), a genome-scale metabolic model of Gardnerella vaginalis: 3 reactions and 3 genes.
The model file names no subsystems; reactions are grouped by the subsystem or pathway that their identifiers have in BiGG, VMH, KEGG or MetaCyc, so a group may be only a fragment of its pathway.
Identifiers like gvg:HMPREF0421_20896 are KEGG genes, often of other species, which seem to stand in for this genome's matching genes.

1. Acetolactate Synthase, EC 2.2.1.6
   Pyruvate + H+ + 2-Oxobutyrate ⇌ CO2 + 2-Aceto-2-hydroxybutanoate  (cytosol)
   Genes: gvg:HMPREF0421_20896

2. (S)-2-acetolactate pyruvate-lyase (carboxylating), EC 2.2.1.6, 4.1.3.18
   2 Pyruvate + H+ → CO2 + (2S)-2-hydroxy-2-methyl-3-oxobutanoate  (cytosol)
   Genes: gvg:HMPREF0421_20896

3. Valine--Pyruvate Aminotransferase, EC 2.6.1.66
   Pyruvate + L-Valine ⇌ L-Alanine + 3-Methyl-2-oxobutanoate  (cytosol)
   Genes: gvh:HMPREF9231_0108 or gvg:HMPREF0421_20798

Genes: gvg:HMPREF0421_20896, gvh:HMPREF9231_0108, gvg:HMPREF0421_20798

Subsystem: Valine, leucine and isoleucine biosynthesis